Benzoate degradation in Streptococcus mutans
Subsystem of 1309.331 (emmamglass/PATHGENN), a genome-scale metabolic model of Streptococcus mutans. It holds 8 reactions and 8 genes.
The model file names no subsystems; reactions are grouped by the subsystem or pathway that their identifiers have in BiGG, VMH, KEGG or MetaCyc, so a group may be only a fragment of its pathway.
The model names genes by KEGG entries, such as pig:EGT29_23110. These are probably homologs, not this organism's own genes.

reaction | equation | compartment | EC | gene rule | PMID
4-Hydroxy-4-Methyl-2-Oxoglutarate Pyruvate-Lyase (Pyruvate-Forming) | Parapyruvate ⇌ 2 Pyruvate | cytosol | 4.1.3.17 | pig:EGT29_23110 | -
4-Carboxy-4-Hydroxy-2-Oxoadipate Oxaloacetate-Lyase (Pyruvate-Forming) | 4-Carboxy-4-hydroxy-2-oxoadipate ⇌ Oxaloacetate + Pyruvate | cytosol | 4.1.3.17 | pig:EGT29_23110 | -
2,3-Dihydroxybenzoate carboxy-lyase | 2,3-Dihydroxybenzoate + H+ → Catechol + CO2 | cytosol | 4.1.1.46 | axy:AXYL_02464 | -
Catechol:oxygen 2,3-oxidoreductase(decyclizing) | O2 + Catechol → 2-Hydroxymuconic semialdehyde + H+ | cytosol | 1.13.11.2 | ecas:ECBG_01523 | -
4-Carboxymuconolactone carboxy-lyase | 4-Carboxymuconolactone + H+ → CO2 + 3-oxoadipate-enol-lactone | cytosol | 4.1.1.44 | smut:SMUGS5_03005 or frt:F7308_0288 or rsc:RCFBP_11121 | -
4-Carboxymethylbut-3-en-4-olide enol-lactonohydrolase | 3-oxoadipate-enol-lactone + H2O ⇌ 3-Oxoadipate + H+ | cytosol | 3.1.1.24 | tpyo:X956_01510 | -
2,3-dihydroxybenzenesulfonate 2,3-dioxygenase | 3-Sulfocatechol + H2O + O2 → 2 H+ + Sulfite + 2-Hydroxymuconate | cytosol | 1.13.11.2 | ecas:ECBG_01523 | -
4-oxalocrotonate tautomerase | 2-Hydroxymuconate ⇌ 4-Oxalocrotonate | cytosol | 5.3.2.-, 5.3.2.6 | smu:SMU_1087 | -